Model Exported from COBRA Toolbox (emilpaulitz/PCM): MetaCyc:GDP-mannose biosynthesis
Organism: Arabidopsis thaliana
4 reactions and 9 genes.

1. alpha-D-Glucose 6-phosphate ketol-isomerase, EC 5.3.1.9
   alpha-D-Glucose 6-phosphate ⇌ D-Fructose 6-phosphate  (chloroplast)
   Genes: KI387_016264 or lcl_JAHRHJ020000003.1_prot_KAH9321625.1_1222
   Rhea 11816, 11817; KEGG R02740; MetaNetX MNXR197739

2. D-mannose-6-phosphate aldose-ketose-isomerase, EC 5.3.1.8
   2 H+, proton + D-Mannose 6-phosphate ⇌ D-Fructose 6-phosphate  (chloroplast)
   Genes: Potri.004G099100 or Potri.017G115500
   Rhea 12356, 12357; MetaNetX MNXR191977
   Note: Evidence and GPR from Uniprot or BRENDA

3. D-mannose 6-phosphate 1,6-phosphomutase, EC 5.4.2.8
   2 H+, proton + D-Mannose 6-phosphate ⇌ D-Mannose 1-phosphate  (chloroplast)
   Genes: GRMZM2G067908_T02.CDS or GRMZM2G069676_T02.CDS or GRMZM2G067908_T01.CDS or GRMZM2G069676_T03.CDS or GRMZM2G069676_T01.CDS
   Rhea 11140, 11141; KEGG R01818; MetaNetX MNXR145703
   Note: Evidence and GPR from Uniprot or BRENDA

4. GTP:alpha-D-mannose-1-phosphate guanylyltransferase, EC 2.7.7.13
   Guanosine triphosphate + H+, proton + D-Mannose 1-phosphate → Diphosphate, Pyrophosphate + GDP-mannose  (chloroplast)
   Rhea 15229, 15230; KEGG R00885; MetaNetX MNXR145509
   Note: Imported from aragem model, gpr from Uniprot

Genes: KI387_016264, lcl_JAHRHJ020000003.1_prot_KAH9321625.1_1222, GRMZM2G067908_T02.CDS, GRMZM2G069676_T02.CDS, GRMZM2G067908_T01.CDS, GRMZM2G069676_T03.CDS, GRMZM2G069676_T01.CDS, Potri.004G099100, Potri.017G115500